# Cardiolipin Biosynthesis CL(i-14:0/a-15:0/a-15:0/a-21:0) (SMP0061197, PW062148)

Organism: Homo sapiens
Category: Disease

## Description
Cardiolipin (CL) is an important component of the inner mitochondrial membrane where it constitutes about 20% of the total lipid composition. It is essential for the optimal function of numerous enzymes that are involved in mitochondrial energy metabolism. (Wikipedia) Cardiolipin biosynthesis occurs mainly in the mitochondria, but there also exists an alternative synthesis route for CDP-diacylglycerol that takes place in the endoplasmic reticulum. This second route may supplement this pathway. All membrane-localized enzymes are coloured dark green in the image. First, dihydroxyacetone phosphate (or glycerone phosphate) from glycolysis is used by the cytosolic enzyme glycerol-3-phosphate dehydrogenase [NAD(+)] to synthesize sn-glycerol 3-phosphate. Second, the mitochondrial outer membrane enzyme glycerol-3-phosphate acyltransferase esterifies an acyl-group to the sn-1 position of sn-glycerol 3-phosphate to form 1-acyl-sn-glycerol 3-phosphate (lysophosphatidic acid or LPA). Third, the enzyme 1-acyl-sn-glycerol-3-phosphate acyltransferase converts LPA into phosphatidic acid (PA or 1,2-diacyl-sn-glycerol 3-phosphate) by esterifying an acyl-group to the sn-2 position of the glycerol backbone. PA is then transferred to the inner mitochondrial membrane to continue cardiolipin synthesis. Fourth, magnesium-dependent phosphatidate cytidylyltransferase catalyzes the conversion of PA into CDP-diacylglycerol. Fifth, CDP-diacylglycerol--glycerol-3-phosphate 3-phosphatidyltransferase synthesizes phosphatidylglycerophosphate (PGP). Sixth, phosphatidylglycerophosphatase and protein-tyrosine phosphatase dephosphorylates PGP to form phosphatidylglycerol (PG). Last, cardiolipin synthase catalyzes the synthesis of cardiolipin by transferring a phosphatidyl group from a second CDP-diacylglycerol to PG. It requires a divalent metal cation cofactor. Newly synthesized cardiolipins undergo remodeling, a process carried out by the enzyme tafazzin. A mutated tafazzin gene disrupts this post-synthetic remodeling and causes Barth syndrome (BTHS), an X-linked human disease (PMID: 16973164). BTHS patients seem to lack acyl specificity and consequently, many potential cardiolipin species can exist (PMID: 16226238).

## Reactions
1. NADH + Dihydroxyacetone phosphate + Hydrogen Ion => NAD + Glycerol 3-phosphate; catalyst: Glycerol-3-phosphate dehydrogenase [NAD(+)], cytoplasmic (GPD1)
2. Isotetradecanoyl-CoA + Glycerol 3-phosphate => Coenzyme A + LPA(i-14:0/0:0); catalyst: Glycerol-3-phosphate acyltransferase 1, mitochondrial (GPAM)
3. LPA(i-14:0/0:0) + Anteisopentadecanoyl-CoA => Coenzyme A + PA(i-14:0/a-15:0); catalyst: 1-acyl-sn-glycerol-3-phosphate acyltransferase epsilon (AGPAT5)
4. Cytidine triphosphate + PA(i-14:0/a-15:0) => CDP-DG(i-14:0/a-15:0) + Pyrophosphate; catalyst: Phosphatidate cytidylyltransferase 2 (CDS2); EC 2.7.7.41
5. CDP-DG(i-14:0/a-15:0) + Glycerol 3-phosphate => Cytidine monophosphate + PGP(i-14:0/a-15:0); catalyst: CDP-diacylglycerol--glycerol-3-phosphate 3-phosphatidyltransferase, mitochondrial (PGS1); EC 2.7.8.5
6. Water + PGP(i-14:0/a-15:0) => PG(i-14:0/a-15:0) + Phosphate; catalyst: Phosphatidylglycerophosphatase and protein-tyrosine phosphatase 1 (PTPMT1)
7. CDP-DG(a-15:0/a-21:0) + PG(i-14:0/a-15:0) => Cytidine monophosphate + CL(i-14:0/a-15:0/a-15:0/a-21:0); catalyst: Cardiolipin synthase (CRLS1)

## Linked pathways
Glycolysis via Dihydroxyacetone phosphate

## Proteins
Phosphatidate cytidylyltransferase 2 (CDS2, O95674); Cardiolipin synthase (CRLS1, Q9UJA2); CDP-diacylglycerol--glycerol-3-phosphate 3-phosphatidyltransferase, mitochondrial (PGS1, Q32NB8); Glycerol-3-phosphate acyltransferase 1, mitochondrial (GPAM, Q9HCL2); Glycerol-3-phosphate dehydrogenase [NAD(+)], cytoplasmic (GPD1, P21695); Phosphatidylglycerophosphatase and protein-tyrosine phosphatase 1 (PTPMT1, Q8WUK0); 1-acyl-sn-glycerol-3-phosphate acyltransferase epsilon (AGPAT5, Q9NUQ2)

## Metabolites
Anteisopentadecanoyl-CoA; CDP-DG(a-15:0/a-21:0); CDP-DG(i-14:0/a-15:0); CL(i-14:0/a-15:0/a-15:0/a-21:0); Coenzyme A; Cytidine monophosphate; Cytidine triphosphate; Dihydroxyacetone phosphate; Glycerol 3-phosphate; Hydrogen Ion; Isotetradecanoyl-CoA; LPA(i-14:0/0:0); NAD; NADH; PA(i-14:0/a-15:0); PG(i-14:0/a-15:0); PGP(i-14:0/a-15:0); Phosphate; Pyrophosphate; Water

## References
PMID 16678169, PMID 21173190, PMID 22409430, PMID 18238778, PMID 16460752, PMID 24549054, PMID 7772607, PMID 14702039, PMID 17974005